Lysine degradation in Thermomicrobium roseum DSM 5159
Subsystem of KBase model GCF_000021685.1, a genome-scale metabolic model of Thermomicrobium roseum DSM 5159. It holds 3 reactions and 6 genes.
The model file names no subsystems; reactions are grouped by the subsystem or pathway that their identifiers have in BiGG, VMH, KEGG or MetaCyc, so a group may be only a fragment of its pathway.

1. L-lysine carboxy-lyase (cadaverine-forming), EC 4.1.1.18
   L-Lysine + H+ → CO2 + Cadaverine  (cytosol)
   Genes: TRD_RS07395

2. 6-Amino-2-oxohexanoate cyclation
   2-Oxo-6-aminocaproate → H2O + H+ + delta1-Piperideine-2-carboxylate  (cytosol)

3. Butanoyl-CoA:(acceptor) 2,3-oxidoreductase, EC 1.3.1.44, 1.3.8.1
   NADH + H+ + Crotonyl-CoA → NAD + Butyryl-CoA  (cytosol)
   Genes: TRD_RS00185 or (TRD_RS00560 and TRD_RS10335 and TRD_RS13335 and TRD_RS06295)